One subsystem of AGORA2 Escherichia coli KTE194, a genome-scale metabolic model of Escherichia coli KTE194, version 2.01: 12 reactions and 23 genes.

1. Alanyl Aminopeptidase (Cys-Gly), EC 3.4.11.1, 3.4.11.2, 3.4.11.23, 3.4.13.-, 3.4.13.18
   L-cysteinylglycine + H2O -> L-cysteine + Glycine  (cytosol)
   Genes: (WP_001018194.1 or A13Y_RS20905) or A13Y_RS22495 or A13Y_RS09705 or A13Y_RS17065 or A13Y_RS20445 or A13Y_RS17805 or (A13Y_RS08880 or WP_000133524.1) or (A13Y_RS22105 or A13Y_RS17805)
   Rhea 28786; KEGG R00899; MetaNetX MNXR95828

2. Gamma-Glutamylcysteine Synthetase, EC 6.3.2.2
   ATP + L-cysteine + L-glutamate -> ADP + gamma-L-Glutamyl-L-cysteine + H+ + phosphate  (cytosol)
   Genes: WP_001130668.1 or A13Y_RS08250 or WP_000611804.1
   Rhea 13288; KEGG R00894; MetaNetX MNXR100074

3. Glutathione Synthetase, EC 6.3.2.3
   ATP + gamma-L-Glutamyl-L-cysteine + Glycine -> ADP + Reduced glutathione + H+ + phosphate  (cytosol)
   Genes: WP_000593259.1 or A13Y_RS06945
   Rhea 13560; KEGG R00497; MetaNetX MNXR100450

4. Glutathione: 15-HPETE oxidoreductase
   15(S)-HPETE(1-) + 2 Reduced glutathione <-> Oxidized glutathione + H2O + (15S)-15-Hydroxy-5,8,11-cis-13-trans-eicosatetraenoate  (cytosol)
   Genes: WP_001154183.1 or A13Y_RS13210

5. glutathione disulfide reductase, EC 1.8.1.7
   2 Reduced glutathione + NADP+ <-> Oxidized glutathione + H+ + NADPH  (cytosol)
   Genes: A13Y_RS03725
   MetaNetX MNXR2826

6. Glutathione Peroxidase, EC 1.11.1.9
   2 Reduced glutathione + Hydrogen peroxide -> Oxidized glutathione + 2 H2O  (cytosol)
   Genes: (A13Y_RS13210 or WP_001154183.1) or (A13Y_RS13210 or WP_001154183.1)
   MetaNetX MNXR2828

7. Glutathione:poly(4-glutamyl-cysteinyl)glycine 4-glutamylcysteinyltransferase
   (gamma-Glutamylcysteine)n-glycine + Reduced glutathione <-> [Glu(-Cys)]n+1-Gly + Glycine  (cytosol)
   Genes: WP_000595139.1

8. 5-Oxoproline Amidohydrolase (ATP-Hydrolysing) (Ir), EC 3.5.2.9
   5-oxoprolinate + ATP + 2 H2O -> ADP + L-glutamate + H+ + phosphate  (cytosol)
   Genes: A13Y_RS06990 or WP_000105562.1
   MetaNetX MNXR33124

9. (5-Glutamyl)-peptide:amino-acid 5-glutamyltransferase, EC 2.3.2.2
   L-3-Cyanoalanine + L-glutamate + H+ <-> gamma-Glutamyl-beta-cyanoalanine + H2O  (cytosol)
   Genes: A13Y_RS03995
   MetaNetX MNXR74185

10. (5-Glutamyl)-peptide:amino-acid 5-glutamyltransferase, EC 2.3.2.2
   L-3-Cyanoalanine + L-glutamate + 2 H+ -> gamma-Glutamyl-3-aminopropiononitrile + CO2 + H2O  (cytosol)
   Genes: A13Y_RS03995
   MetaNetX MNXR79647

11. Gamma-glutamyltransferase, EC 2.3.2.2
   L-cysteinylglycine + L-glutamate -> Reduced glutathione + H2O  (cytosol)
   Genes: A13Y_RS03995
   MetaNetX MNXR31648

12. trypanothione:hydroperoxide oxidoreductase
   N1,N8-Bis(glutathionyl)spermidine + Hydroperoxide <-> H2O + ROH + Trypanothione disulfide  (cytosol)
   Genes: WP_001068682.1

Subsystem: Glutathione metabolism